A KEGG organism pathway
Organism: Nostoc sp. UHCC 0926 (Prokaryotes > Bacteria > Cyanobacteriota > Nostoc)
Derived from the reference map by orthology, which does not show that the pathway is active here.
Only part of this genome's gene assignments is listed here.

## Reaction sequence 1 (genes listed for only part of it)
(1) D-Glucose 1-phosphate => dTDP-glucose. Reaction R02328.
(2) dTDP-glucose => dTDP-4-oxo-6-deoxy-D-glucose. dTDP-glucose <=> dTDP-4-oxo-6-deoxy-D-glucose + H2O (R06513, EC 4.2.1.46). Catalysed by dTDP-glucose 4,6-dehydratase: rfbB (PQG02_01090).
(3) dTDP-4-oxo-6-deoxy-D-glucose <=> dTDP-4-dehydro-beta-L-rhamnose (R06514, EC 5.1.3.13). Catalysed by dTDP-4-dehydrorhamnose 3,5-epimerase: rfbC (PQG02_14975), rfbC (PQG02_28440).
(4) dTDP-4-dehydro-beta-L-rhamnose => dTDP-L-rhamnose. Reaction R02777.

The pathway described above: Streptomycin biosynthesis - Nostoc sp. UHCC 0926
KEGG pathway nosq00521
Class: Metabolism > Biosynthesis of other secondary metabolites

Streptomycin is an aminocyclitol-aminoglycoside antibiotic produced by Streptomyces griseus. Streptomycin consists of aminocyclitol (streptidine), 6-deoxyhexose (streptose), and N-methyl-L-glucosamine moieties, which are formed by independent biosynthetic pathways. All of the moieties are derived from D-glucose. The streptidine moiety is synthesized via myo-inositol, which is then oxidized at C-1 and transaminated to give scyllo-inosamine. After phosphorylation, the compound is transamidinated by arginine. The same procedure is repeated at the C-3 position. The streptose moiety is made from D-glucose via a dTDP-glucose pathway. The exact biosynthetic route for the N-methyl-L-glucosamine moiety is unknown, though the biosynthetic gene cluster have been proposed.

## Modules complete in this genome
  dTDP-L-Rha biosynthesis, Glc-1P => dTDP-L-Rha (M00793)
